Primary bile acid biosynthesis in Mitsuokella multacida (metagenomic species pangenome msp_0482)
Subsystem of Gut microbiome atlas model msp_0482, a genome-scale metabolic model of Mitsuokella multacida (metagenomic species pangenome msp_0482). It holds 4 reactions.
The model file names no subsystems; reactions are grouped by the subsystem or pathway that their identifiers have in BiGG, VMH, KEGG or MetaCyc, so a group may be only a fragment of its pathway.

1. 3alpha,7alpha-Dihydroxy-5beta-cholestane:NAD+ oxidoreductase, EC 1.1.1.50, 1.1.1.53
   NADH + H+ + 7alpha-Hydroxy-5beta-cholestan-3-one => NAD + 5beta-Cholestane-3alpha,7alpha-diol  (cytosol)

2. 3alpha,7alpha-Dihydroxy-5beta-cholestane:NADP+ oxidoreductase, EC 1.1.1.50, 1.1.1.53
   NADPH + H+ + 7alpha-Hydroxy-5beta-cholestan-3-one => NADP + 5beta-Cholestane-3alpha,7alpha-diol  (cytosol)

3. 3alpha,7alpha,12alpha-Trihydroxy-5beta-cholestane:NAD+, EC 1.1.1.50, 1.1.1.53
   NADH + H+ + 7alpha,12alpha-Dihydroxy-5beta-cholestan-3-one => NAD + 3alpha,7alpha,12alpha-Trihydroxycoprostane  (cytosol)

4. 3alpha,7alpha,12alpha-Trihydroxy-5beta-cholestane:NADP+, EC 1.1.1.50, 1.1.1.53
   NADPH + H+ + 7alpha,12alpha-Dihydroxy-5beta-cholestan-3-one => NADP + 3alpha,7alpha,12alpha-Trihydroxycoprostane  (cytosol)